Lipopolysaccharide Biosynthesis / Recycling in Achromobacter xylosoxidans
Subsystem of Achromobacter xylosoxidans GCA_022488545.1 (cristalzucsd/Achromobacter_xylosoxidans), a genome-scale metabolic model of Achromobacter xylosoxidans. It holds 39 reactions and 32 genes.
The model file names no subsystems; reactions are grouped by the subsystem or pathway that their identifiers have in BiGG, VMH, KEGG or MetaCyc, so a group may be only a fragment of its pathway.

1. Glucosyltransferase I (LPS core synthesis)
   Inner core oligosaccharide lipid A (E coli) + UDPglucose => H+ + Glucosyl-inner core oligosaccharide lipid A + UDP  (cytoplasm)
   Genes: G_MCH4582150__46__1
   MetaNetX MNXR143137

2. Glucosyltransferase III (LPS core synthesis)
   Glucosyl-galactosyl-glucosyl-inner core oligosaccharide lipid A + UDPglucose => H+ + Glucosyl-glucosyl-galactosyl-glucosyl-inner core oligosaccharide lipid A + UDP  (cytoplasm)
   Genes: G_MCH4582148__46__1
   MetaNetX MNXR143139

3. Heptosyltransferase IV (LPS core synthesis), EC 2.4.1.56
   ADP-L-glycero-D-manno-heptose + Glucosyl-glucosyl-galactosyl-glucosyl-inner core oligosaccharide lipid A => H+ + ADP + Core oligosaccharide lipid A  (cytoplasm)
   Genes: G_MCH4580401__46__1
   MetaNetX MNXR100607

4. Core oligosaccharide lipid A transport via ABC system (periplasm)
   ATP [cytoplasm] + H2O [cytoplasm] + Core oligosaccharide lipid A [cytoplasm] => H+ [cytoplasm] + ADP [cytoplasm] + Phosphate [cytoplasm] + Core oligosaccharide lipid A [periplasm]
   Genes: G_MCH4582141__46__1
   MetaNetX MNXR96844

5. Core oligosaccharide lipid A transport via ABC system (periplasm to extracellular)
   ATP [cytoplasm] + Core oligosaccharide lipid A [periplasm] + H2O [cytoplasm] => H+ [cytoplasm] + ADP [cytoplasm] + Phosphate [cytoplasm] + Core oligosaccharide lipid A [extracellular]
   Genes: (G_MCH4580291__46__1 or G_MCH4580291__46__1) and G_MCH4579165__46__1 and G_MCH4579164__46__1 and G_MCH4580958__46__1 and G_MCH4582916__46__1 and G_MCH4579163__46__1 and G_MCH4581945__46__1
   MetaNetX MNXR96845

6. Core oligosaccharide lipid A:hexadecanoate transferase (n-C16:0) (extracellular membrane)
   H+ + Core oligosaccharide lipid A + Hexadecanoate (n-C16:0) => Hepta-acylated core oligosaccharide lipid A (E. coli) + H2O  (extracellular)
   Genes: G_MCH4582801__46__1
   MetaNetX MNXR101078

7. Enterobacterial common antigen transferase (flippase, cytoplasm to periplasm)
   Undecaprenyl-diphospho N-acetylglucosamine-N-acetylmannosaminuronate-N-acetamido-4,6-dideoxy-D-galactose [cytoplasm] => Undecaprenyl-diphospho N-acetylglucosamine-N-acetylmannosaminuronate-N-acetamido-4,6-dideoxy-D-galactose [periplasm]
   Genes: G_MCH4579258__46__1
   MetaNetX MNXR97878

8. KDO(2)-lipid IV A transport via ABC system (periplasm to extracellular)
   ATP [cytoplasm] + KDO(2)-lipid IV(A) [periplasm] + H2O [cytoplasm] => H+ [cytoplasm] + ADP [cytoplasm] + Phosphate [cytoplasm] + KDO(2)-lipid IV(A) [extracellular]
   Genes: G_MCH4579165__46__1
   MetaNetX MNXR100900

9. Arabinose modified core oligosaccharide lipid A transport via ABC system (periplasm to extracellular)
   ATP [cytoplasm] + 4-Amino-4-deoxy-L-arabinose modified core oligosaccharide lipid A [periplasm] + H2O [cytoplasm] => H+ [cytoplasm] + ADP [cytoplasm] + Phosphate [cytoplasm] + 4-Amino-4-deoxy-L-arabinose modified core oligosaccharide lipid A [extracellular]
   Genes: G_MCH4579165__46__1
   MetaNetX MNXR95378

10. Enterobacterial common antigen (x4) core oligosaccharide lipid A transport via ABC system (periplasm to extracellular)
   ATP [cytoplasm] + (enterobacterial common antigen)x4 core oligosaccharide lipid A [periplasm] + H2O [cytoplasm] => H+ [cytoplasm] + ADP [cytoplasm] + Phosphate [cytoplasm] + (enterobacterial common antigen)x4 core oligosaccharide lipid A [extracellular]
   Genes: G_MCH4579125__46__1
   MetaNetX MNXR97871

11. Core oligosaccharide lipid A diphosphate transport via ABC system (periplasm to extracellular)
   Core oligosaccharide lipid A diphosphate [periplasm] + ATP [cytoplasm] + H2O [cytoplasm] => H+ [cytoplasm] + ADP [cytoplasm] + Phosphate [cytoplasm] + Core oligosaccharide lipid A diphosphate [extracellular]
   Genes: G_MCH4579165__46__1
   MetaNetX MNXR96843

12. Sedoheptulose 7-phosphate isomerase, EC 5.3.1.28
   Sedoheptulose 7-phosphate => D-Glycero-D-manno-heptose 7-phosphate  (cytoplasm)
   Genes: G_MCH4579177__46__1
   KEGG R05645, R09768; MetaNetX MNXR139387

13. D-glycero-D-manno-heptose 7-phosphate kinase
   ATP + D-Glycero-D-manno-heptose 7-phosphate => H+ + ADP + D-Glycero-D-manno-heptose 1,7-bisphosphate  (cytoplasm)
   Genes: G_MCH4579037__46__1
   MetaNetX MNXR143147

14. D-glycero-D-manno-heptose 1,7-bisphosphate phosphatase
   H2O + D-Glycero-D-manno-heptose 1,7-bisphosphate => Phosphate + D-Glycero-D-manno-heptose 1-phosphate  (cytoplasm)
   Genes: G_MCH4583782__46__1
   MetaNetX MNXR100380

15. D-glycero-D-manno-hepose 1-phosphate adenyltransferase, EC 2.7.7.70
   H+ + ATP + D-Glycero-D-manno-heptose 1-phosphate => Diphosphate + ADP-D-glycero-D-manno-heptose  (cytoplasm)
   Genes: G_MCH4580710__46__1 or G_MCH4579037__46__1
   Rhea 27468, 27466; KEGG R05644; MetaNetX MNXR100378

16. ADP-D-glycero-D-manno-heptose epimerase, EC 5.1.3.20
   ADP-D-glycero-D-manno-heptose => ADP-L-glycero-D-manno-heptose  (cytoplasm)
   Genes: G_MCH4579038__46__1
   Rhea 17579, 17578; KEGG R05176; MetaNetX MNXR95551

17. Undecaprenyl phosphate-L-Ara4FN transferase
   Uridine 5''-diphospho-{beta}-4-deoxy-4-formamido-L-arabinose + Undecaprenyl phosphate => Undecaprenyl phosphate-4-amino-4-formyl-L-arabinose + UDP  (cytoplasm)
   Genes: G_MCH4579535__46__1
   MetaNetX MNXR105133

18. O16 antigen (x4) core oligosaccharide lipid A transport via ABC system (periplasm to extracellular)
   ATP [cytoplasm] + H2O [cytoplasm] + (O16 antigen)x4 core oligosaccharide lipid A [periplasm] => H+ [cytoplasm] + (O16 antigen)x4 core oligosaccharide lipid A [extracellular] + ADP [cytoplasm] + Phosphate [cytoplasm]
   Genes: (G_MCH4580291__46__1 or G_MCH4580291__46__1) and G_MCH4579165__46__1 and G_MCH4579164__46__1 and G_MCH4580958__46__1 and G_MCH4582916__46__1 and G_MCH4579163__46__1 and G_MCH4581945__46__1
   MetaNetX MNXR102075

19. 3-deoxy -D-manno-octulosonic -acid 8-phosphate synthase, EC 2.5.1.55
   Phosphoenolpyruvate + H2O + D-Arabinose 5-phosphate => Phosphate + 3-Deoxy-D-manno-octulosonate 8-phosphate  (cytoplasm)
   Genes: G_MCH4582463__46__1
   Rhea 14054, 14053; KEGG R03254; MetaNetX MNXR141202

20. 3-deoxy-manno-octulosonate-8-phosphatase, EC 3.1.3.45
   H2O + 3-Deoxy-D-manno-octulosonate 8-phosphate => Phosphate + 3-Deoxy-D-manno-2-octulosonate  (cytoplasm)
   Genes: G_MCH4579162__46__1
   Rhea 11501, 11503; MetaNetX MNXR141191

21. 3-deoxy-manno-octulosonate cytidylyltransferase, EC 2.7.7.38
   CTP + 3-Deoxy-D-manno-2-octulosonate => Diphosphate + CMP-3-deoxy-D-manno-octulosonate  (cytoplasm)
   Genes: G_MCH4578562__46__1
   Rhea 23449, 23448; MetaNetX MNXR100932

22. 3-deoxy-D-manno-octulosonic acid transferase, EC 2.4.99.12
   CMP-3-deoxy-D-manno-octulosonate + 2,3,2'3'-Tetrakis(beta-hydroxymyristoyl)-D-glucosaminyl-1,6-beta-D-glucosamine 1,4'-bisphosphate => H+ + CMP + KDO-lipid IV(A)  (cytoplasm)
   Rhea 28067, 28068; KEGG R04658; MetaNetX MNXR101683

23. 3-deoxy-D-manno-octulosonic acid transferase, EC 2.4.99.13
   CMP-3-deoxy-D-manno-octulosonate + KDO-lipid IV(A) => H+ + CMP + KDO(2)-lipid IV(A)  (cytoplasm)
   Rhea 28063, 28062; KEGG R05074, R06285; MetaNetX MNXR101684

24. Endotoxin Synthesis (lauroyl transferase), EC 2.3.1.241
   Dodecanoyl-ACP (n-C12:0ACP) + KDO(2)-lipid IV(A) => KDO(2)-lipid IV(A) with laurate + Acyl carrier protein  (cytoplasm)
   Genes: G_MCH4579269__46__1 or G_MCH4579269__46__1
   MetaNetX MNXR97899

25. UDP-N-acetylglucosamine acyltransferase, EC 2.3.1.129
   UDP-N-acetyl-D-glucosamine + (R)-3-Hydroxytetradecanoyl-[acyl-carrier protein] <=> UDP-3-O-(3-hydroxytetradecanoyl)-N-acetylglucosamine + Acyl carrier protein  (cytoplasm)
   Genes: G_MCH4582021__46__1
   KEGG R04567; MetaNetX MNXR105028

26. UDP-3-O-acetylglucosamine deacetylase, EC 3.5.1.108
   UDP-3-O-(3-hydroxytetradecanoyl)-N-acetylglucosamine + H2O => Acetate + UDP-3-O-(3-hydroxytetradecanoyl)-D-glucosamine  (cytoplasm)
   Genes: G_MCH4582789__46__1
   Rhea 25212, 25209; KEGG R04587; MetaNetX MNXR105110

27. UDP-3-O-(3-hydroxymyristoyl)glucosamine acyltransferase, EC 2.3.1.191
   UDP-3-O-(3-hydroxytetradecanoyl)-D-glucosamine + (R)-3-Hydroxytetradecanoyl-[acyl-carrier protein] => H+ + UDP-2,3-bis(3-hydroxytetradecanoyl)glucosamine + Acyl carrier protein  (cytoplasm)
   Genes: G_MCH4583621__46__1
   KEGG R04550; MetaNetX MNXR105007

28. UDP-sugar hydrolase, EC 3.6.1.54
   UDP-2,3-bis(3-hydroxytetradecanoyl)glucosamine + H2O => 2 H+ + UMP + 2,3-Bis(3-hydroxytetradecanoyl)-beta-D-glucosaminyl 1-phosphate  (cytoplasm)
   Genes: G_MCH4582286__46__1
   Rhea 25216, 25215; KEGG R04549; MetaNetX MNXR105170

29. Lipid A disaccaride synthase, EC 2.4.1.182
   2,3-Bis(3-hydroxytetradecanoyl)-beta-D-glucosaminyl 1-phosphate + UDP-2,3-bis(3-hydroxytetradecanoyl)glucosamine => H+ + Lipid A Disaccharide + UDP  (cytoplasm)
   Genes: G_MCH4582020__46__1
   Rhea 22668, 22669; KEGG R04606; MetaNetX MNXR101119

30. Tetraacyldisaccharide 4'kinase, EC 2.7.1.130
   ATP + Lipid A Disaccharide => H+ + ADP + 2,3,2'3'-Tetrakis(beta-hydroxymyristoyl)-D-glucosaminyl-1,6-beta-D-glucosamine 1,4'-bisphosphate  (cytoplasm)
   Genes: G_MCH4578559__46__1
   Rhea 20702, 20701; KEGG R04657; MetaNetX MNXR104762

31. Endotoxin Synthesis (myristoyl transferase), EC 2.3.1.243
   KDO(2)-lipid IV(A) with laurate + Myristoyl-ACP (n-C14:0ACP) => KDO(2)-lipid (A) + Acyl carrier protein  (cytoplasm)
   Genes: G_MCH4579270__46__1
   MetaNetX MNXR97901

32. Lipid A transport via ABC system (periplasm)
   KDO(2)-lipid (A) [cytoplasm] + ATP [cytoplasm] + H2O [cytoplasm] => H+ [cytoplasm] + ADP [cytoplasm] + Phosphate [cytoplasm] + KDO(2)-lipid (A) [periplasm]
   Genes: G_MCH4582141__46__1
   Rhea 35251, 35254; MetaNetX MNXR101082

33. Lipid A transport via ABC system (periplasm to extracellular)
   KDO(2)-lipid (A) [periplasm] + ATP [cytoplasm] + H2O [cytoplasm] => H+ [cytoplasm] + ADP [cytoplasm] + Phosphate [cytoplasm] + KDO(2)-lipid (A) [extracellular]
   Genes: (G_MCH4580291__46__1 or G_MCH4580291__46__1) and G_MCH4579165__46__1 and G_MCH4579164__46__1 and G_MCH4580958__46__1 and G_MCH4582916__46__1 and G_MCH4579163__46__1 and G_MCH4581945__46__1
   MetaNetX MNXR101083

34. Lipid A:hexadecanoate transferase (n-C16:0) (extracellular membrane)
   H+ + KDO(2)-lipid (A) + Hexadecanoate (n-C16:0) => Hepta-acylated KDO(2)-lipid (A) + H2O  (extracellular)
   Genes: G_MCH4582801__46__1
   MetaNetX MNXR101079

35. Endotoxin Synthesis (palmitoleoyl ACP)
   Cis-hexadec-9-enoyl-[acyl-carrier protein] (n-C16:1) + KDO(2)-lipid IV(A) => KDO(2)-lipid IV(A) with palmitoleoyl + Acyl carrier protein  (cytoplasm)
   Genes: G_MCH4579270__46__1
   MetaNetX MNXR97903

36. Endotoxin Synthesis (myristoyl transferase)
   KDO(2)-lipid IV(A) with palmitoleoyl + Myristoyl-ACP (n-C14:0ACP) => Cold adapted KDO(2)-lipid (A) + Acyl carrier protein  (cytoplasm)
   Genes: G_MCH4579270__46__1
   MetaNetX MNXR97904

37. Lipid (cold) A transport via ABC system (periplasm)
   ATP [cytoplasm] + H2O [cytoplasm] + Cold adapted KDO(2)-lipid (A) [cytoplasm] => H+ [cytoplasm] + Cold adapted KDO(2)-lipid (A) [periplasm] + ADP [cytoplasm] + Phosphate [cytoplasm]
   Genes: G_MCH4582141__46__1
   MetaNetX MNXR101077

38. Cold lipid A transport via ABC system (periplasm to extracellular)
   Cold adapted KDO(2)-lipid (A) [periplasm] + ATP [cytoplasm] + H2O [cytoplasm] => H+ [cytoplasm] + ADP [cytoplasm] + Cold adapted KDO(2)-lipid (A) [extracellular] + Phosphate [cytoplasm]
   Genes: G_MCH4579165__46__1
   MetaNetX MNXR96766

39. Phosphoethanolamine lipid A transport via ABC system (periplasm to extracellular)
   ATP [cytoplasm] + Phosphoethanolamine KDO(2)-lipid (A) [periplasm] + H2O [cytoplasm] => H+ [cytoplasm] + ADP [cytoplasm] + Phosphate [cytoplasm] + Phosphoethanolamine KDO(2)-lipid (A) [extracellular]
   Genes: G_MCH4582829__46__1
   MetaNetX MNXR97922